AGORA2 Escherichia coli 96 0939: Transport, periplasmatic (part 4 of 6)
Organism: Escherichia coli 96 0939
1140 reactions.

569. glycine betaine diffusion extracellular to periplasm (GLYBtex)
   glycine betaine [extracellular space] <-> glycine betaine [periplasm]

570. Glycine betaine transport via ABC system, periplasmatic (GLYBabcpp)
   ATP [cytosol] + glycine betaine [periplasm] + H2O [cytosol] -> ADP [cytosol] + glycine betaine [cytosol] + H+ [cytosol] + phosphate [cytosol]

571. Glycine betaine transport via proton symport, reversible, periplasmatic (GLYBt2rpp)
   glycine betaine [periplasm] + H+ [periplasm] <-> glycine betaine [cytosol] + H+ [cytosol]

572. Glycerol 3-phosphate diffusion extracellular to periplasm (GLYC3Ptex)
   Glycerol 3-phosphate [extracellular space] <-> Glycerol 3-phosphate [periplasm]

573. sn-Glycerol 3-phosphate transport via ABC system, periplasmatic (GLYC3Pabcpp), EC 3.6.3.20
   ATP [cytosol] + Glycerol 3-phosphate [periplasm] + H2O [cytosol] -> ADP [cytosol] + Glycerol 3-phosphate [cytosol] + H+ [cytosol] + phosphate [cytosol]

574. glycerol-3-phosphate transport in via proton symport irreversible, periplasmatic (GLYC3Ptipp)
   Glycerol 3-phosphate [periplasm] + H+ [periplasm] -> Glycerol 3-phosphate [cytosol] + H+ [cytosol]

575. Gly-Cys diffusion extracellular to periplasm (GLYCYStex)
   Gly-Cys [extracellular space] <-> Gly-Cys [periplasm]

576. Gly-Cys ABC transporter, periplasmatic (GLYCYSabcpp)
   ATP [cytosol] + Gly-Cys [periplasm] + H2O [cytosol] -> ADP [cytosol] + Gly-Cys [cytosol] + H+ [cytosol] + phosphate [cytosol]

577. Glycerol diffusion extracellular to periplasm (GLYCtex)
   Glycerol [extracellular space] <-> Glycerol [periplasm]

578. Glycerol Transport via Channel, periplasmatic (GLYCtpp)
   Glycerol [cytosol] <-> Glycerol [periplasm]

579. Glycyl-L-glutamine diffusion extracellular to periplasm (GLYGLNtex)
   Glycyl-L-glutamine [extracellular space] <-> Glycyl-L-glutamine [periplasm]

580. Glycyl-L-glutamine transport via ABC system, periplasmatic (GLYGLNabcpp)
   ATP [cytosol] + Glycyl-L-glutamine [periplasm] + H2O [cytosol] -> ADP [cytosol] + Glycyl-L-glutamine [cytosol] + H+ [cytosol] + phosphate [cytosol]

581. Glycyl-L-glutamate diffusion extracellular to periplasm (GLYGLUtex)
   Glycyl-L-glutamate [extracellular space] <-> Glycyl-L-glutamate [periplasm]

582. Glycyl-L-glutamate transport via ABC system, periplasmatic (GLYGLUabcpp)
   ATP [cytosol] + Glycyl-L-glutamate [periplasm] + H2O [cytosol] -> ADP [cytosol] + Glycyl-L-glutamate [cytosol] + H+ [cytosol] + phosphate [cytosol]

583. Glycylleucine diffusion extracellular to periplasm (GLYLEUtex)
   Glycylleucine [extracellular space] <-> Glycylleucine [periplasm]

584. Transport of Glycylleucine by the Apical Pept1 Amino Acid Transporters, periplasmatic (GLYLEUPEPT1tcpp)
   Glycylleucine [periplasm] + H+ [periplasm] -> Glycylleucine [cytosol] + H+ [cytosol]

585. Glycyl-L-methionine diffusion extracellular to periplasm (GLYMETtex)
   Glycyl-L-methionine [extracellular space] <-> Glycyl-L-methionine [periplasm]

586. Glycyl-L-methionine transport via ABC system, periplasmatic (GLYMETabcpp)
   ATP [cytosol] + Glycyl-L-methionine [periplasm] + H2O [cytosol] -> ADP [cytosol] + Glycyl-L-methionine [cytosol] + H+ [cytosol] + phosphate [cytosol]

587. Glycylphenylalanine diffusion extracellular to periplasm (GLYPHEtex)
   Glycylphenylalanine [extracellular space] <-> Glycylphenylalanine [periplasm]

588. Glycyl-L-phenylalanine transport via ABC system, periplasmatic (GLYPHEabcpp)
   ATP [cytosol] + Glycylphenylalanine [periplasm] + H2O [cytosol] -> ADP [cytosol] + Glycylphenylalanine [cytosol] + H+ [cytosol] + phosphate [cytosol]

589. Glycylproline diffusion extracellular to periplasm (GLYPROtex)
   Glycylproline [extracellular space] <-> Glycylproline [periplasm]

590. Glycyl-L-proline transport via ABC system, periplasmatic (GLYPROabcpp)
   ATP [cytosol] + Glycylproline [periplasm] + H2O [cytosol] -> ADP [cytosol] + Glycylproline [cytosol] + H+ [cytosol] + phosphate [cytosol]

591. Glycyl-L-tyrosine diffusion extracellular to periplasm (GLYTYRtex)
   Glycyl-L-tyrosine [extracellular space] <-> Glycyl-L-tyrosine [periplasm]

592. Glycyl-L-tyrosine transport via ABC system, periplasmatic (GLYTYRabcpp)
   ATP [cytosol] + Glycyl-L-tyrosine [periplasm] + H2O [cytosol] -> ADP [cytosol] + Glycyl-L-tyrosine [cytosol] + H+ [cytosol] + phosphate [cytosol]

593. Glycine diffusion extracellular to periplasm (GLYtex)
   Glycine [extracellular space] <-> Glycine [periplasm]

594. Glycine Reversible Transport via Proton Symport, periplasmatic (GLYt2rpp)
   Glycine [periplasm] + H+ [periplasm] <-> Glycine [cytosol] + H+ [cytosol]

595. Gemfibrozil 1-O-Beta-Glucuronide diffusion extracellular to periplasm (GMFL_GLCtex)
   Gemfibrozil 1-O-Beta-Glucuronide [extracellular space] <-> Gemfibrozil 1-O-Beta-Glucuronide [periplasm]

596. Glucuronate transport in via proton symport Gemfibrozil 1-O-Beta-Glucuronide, periplasmatic (GMFL_GLCt2pp)
   Gemfibrozil 1-O-Beta-Glucuronide [periplasm] + H+ [periplasm] -> Gemfibrozil 1-O-Beta-Glucuronide [cytosol] + H+ [cytosol]

597. M3 Glucuronide diffusion extracellular to periplasm (GMFL_MIII_GLCtex)
   M3 Glucuronide [extracellular space] <-> M3 Glucuronide [periplasm]

598. Glucuronate transport in via proton symport M3 Glucuronide, periplasmatic (GMFL_MIII_GLCt2pp)
   M3 Glucuronide [periplasm] + H+ [periplasm] -> M3 Glucuronide [cytosol] + H+ [cytosol]

599. beta-glucuronidase reaction product export Gemfibrozil M3 (Benzoic Acid Metabolite), periplasmatic (GMFL_MIIItepp)
   Gemfibrozil M3 (Benzoic Acid Metabolite) [cytosol] -> Gemfibrozil M3 (Benzoic Acid Metabolite) [periplasm]

600. Gemfibrozil M3 (Benzoic Acid Metabolite) diffusion extracellular to periplasm (GMFL_MIIItex)
   Gemfibrozil M3 (Benzoic Acid Metabolite) [extracellular space] <-> Gemfibrozil M3 (Benzoic Acid Metabolite) [periplasm]

601. M2 Glucuronide diffusion extracellular to periplasm (GMFL_MII_GLCtex)
   M2 Glucuronide [extracellular space] <-> M2 Glucuronide [periplasm]

602. Glucuronate transport in via proton symport M2 Glucuronide, periplasmatic (GMFL_MII_GLCt2pp)
   M2 Glucuronide [periplasm] + H+ [periplasm] -> M2 Glucuronide [cytosol] + H+ [cytosol]

603. beta-glucuronidase reaction product export Gemfibrozil M2 (Benzyl Alcohol Metabolite), periplasmatic (GMFL_MIItepp)
   Gemfibrozil M2 (Benzyl Alcohol Metabolite) [cytosol] -> Gemfibrozil M2 (Benzyl Alcohol Metabolite) [periplasm]

604. Gemfibrozil M2 (Benzyl Alcohol Metabolite) diffusion extracellular to periplasm (GMFL_MIItex)
   Gemfibrozil M2 (Benzyl Alcohol Metabolite) [extracellular space] <-> Gemfibrozil M2 (Benzyl Alcohol Metabolite) [periplasm]

605. M1 Glucuronide diffusion extracellular to periplasm (GMFL_MI_GLCtex)
   M1 Glucuronide [extracellular space] <-> M1 Glucuronide [periplasm]

606. Glucuronate transport in via proton symport M1 Glucuronide, periplasmatic (GMFL_MI_GLCt2pp)
   M1 Glucuronide [periplasm] + H+ [periplasm] -> M1 Glucuronide [cytosol] + H+ [cytosol]

607. beta-glucuronidase reaction product export Gemfibrozil M1 (4-Ring Hydroxylated Metabolite), periplasmatic (GMFL_MItepp)
   Gemfibrozil M1 (4-Ring Hydroxylated Metabolite) [cytosol] -> Gemfibrozil M1 (4-Ring Hydroxylated Metabolite) [periplasm]

608. Gemfibrozil M1 (4-Ring Hydroxylated Metabolite) diffusion extracellular to periplasm (GMFL_MItex)
   Gemfibrozil M1 (4-Ring Hydroxylated Metabolite) [extracellular space] <-> Gemfibrozil M1 (4-Ring Hydroxylated Metabolite) [periplasm]

609. beta-glucuronidase reaction product export Gemfibrozil, periplasmatic (GMFLtepp)
   Gemfibrozil [cytosol] -> Gemfibrozil [periplasm]

610. Gemfibrozil diffusion extracellular to periplasm (GMFLtex)
   Gemfibrozil [extracellular space] <-> Gemfibrozil [periplasm]

611. Guanosine diffusion extracellular to periplasm (GSNtex)
   Guanosine [extracellular space] <-> Guanosine [periplasm]

612. Guanosine Transport in via Proton Symport Reversible, periplasmatic (GSNt2rpp)
   Guanosine [periplasm] + H+ [periplasm] <-> Guanosine [cytosol] + H+ [cytosol]

613. glucuronide-thiomethyl-acetaminophen conjugate diffusion extracellular to periplasm (GTACMPtex)
   glucuronide-thiomethyl-acetaminophen conjugate [extracellular space] <-> glucuronide-thiomethyl-acetaminophen conjugate [periplasm]

614. Glucuronate transport in via proton symport glucuronide-thiomethyl-acetaminophen conjugate, periplasmatic (GTACMPt2pp)
   glucuronide-thiomethyl-acetaminophen conjugate [periplasm] + H+ [periplasm] -> glucuronide-thiomethyl-acetaminophen conjugate [cytosol] + H+ [cytosol]

615. Water diffusion extracellular to periplasm (H2Otex)
   H2O [extracellular space] <-> H2O [periplasm]

616. H2O Transport via Diffusion, periplasmatic (H2Otpp)
   H2O [periplasm] <-> H2O [cytosol]

617. hydrogen transport, periplasmatic (H2tdpp)
   Hydrogen [cytosol] <-> Hydrogen [periplasm]

618. Hydrogen diffusion extracellular to periplasm (H2tex)
   Hydrogen [extracellular space] <-> Hydrogen [periplasm]

619. Hexadecanoate (n-C16:0) diffusion extracellular to periplasm (HDCAtex)
   Hexadecanoate (n-C16:0) [extracellular space] <-> Hexadecanoate (n-C16:0) [periplasm]

620. Hexadecanoate transport via proton symport, periplasmatic (HDCAt2pp)
   H+ [periplasm] + Hexadecanoate (n-C16:0) [periplasm] -> H+ [cytosol] + Hexadecanoate (n-C16:0) [cytosol]

621. hexanesulfonate diffusion extracellular to periplasm (HEXStex)
   hexanesulfonate [extracellular space] <-> hexanesulfonate [periplasm]

622. hexanesulfonate transport via ABC system, periplasmatic (HEXSabcpp)
   ATP [cytosol] + H2O [cytosol] + hexanesulfonate [periplasm] -> ADP [cytosol] + H+ [cytosol] + hexanesulfonate [cytosol] + phosphate [cytosol]

623. Mercury (Hg+2) ABC transporter, periplasmatic (HG2abcpp)
   ATP [cytosol] + H2O [cytosol] + Hg2+ [cytosol] -> ADP [cytosol] + H+ [cytosol] + Hg2+ [periplasm] + phosphate [cytosol]

624. Hg2+ diffusion extracellular to periplasm (HG2tex)
   Hg2+ [extracellular space] <-> Hg2+ [periplasm]

625. L-histidine diffusion extracellular to periplasm (HIS_Ltex)
   L-histidine [extracellular space] <-> L-histidine [periplasm]

626. Transport of L-Histidine by Y+ Transporter, periplasmatic (HISCAT1pp)
   L-histidine [cytosol] <-> L-histidine [periplasm]

627. L-histidine transport via ABC system, periplasmatic (HISabcpp), EC 3.6.3.21
   ATP [cytosol] + H2O [cytosol] + L-histidine [periplasm] -> ADP [cytosol] + H+ [cytosol] + L-histidine [cytosol] + phosphate [cytosol]

628. L histidine transport in via proton symport, periplasmatic (HISt2pp)
   H+ [periplasm] + L-histidine [periplasm] -> H+ [cytosol] + L-histidine [cytosol]

629. Hesperetin 3,7-Diglucuronide diffusion extracellular to periplasm (HST_37_DIGLCtex)
   Hesperetin 3,7-Diglucuronide [extracellular space] <-> Hesperetin 3,7-Diglucuronide [periplasm]

630. Glucuronate transport in via proton symport Hesperetin 3 7-Diglucuronide, periplasmatic (HST_37_DIGLCt2pp)
   H+ [periplasm] + Hesperetin 3,7-Diglucuronide [periplasm] -> H+ [cytosol] + Hesperetin 3,7-Diglucuronide [cytosol]

631. Hesperetin 3-O-Glucuronide 7-Sulfate diffusion extracellular to periplasm (HST_3GLC_7Stex)
   Hesperetin 3-O-Glucuronide 7-Sulfate [extracellular space] <-> Hesperetin 3-O-Glucuronide 7-Sulfate [periplasm]

632. Glucuronate transport in via proton symport Hesperetin 3-O-Glucuronide 7-Sulfate, periplasmatic (HST_3GLC_7St2pp)
   H+ [periplasm] + Hesperetin 3-O-Glucuronide 7-Sulfate [periplasm] -> H+ [cytosol] + Hesperetin 3-O-Glucuronide 7-Sulfate [cytosol]

633. Hesperetin 3-O-Glucuronide (Aglycone Of Hesperidin) diffusion extracellular to periplasm (HST_3_GLCtex)
   Hesperetin 3-O-Glucuronide (Aglycone Of Hesperidin) [extracellular space] <-> Hesperetin 3-O-Glucuronide (Aglycone Of Hesperidin) [periplasm]

634. Glucuronate transport in via proton symport Hesperetin 3-O-Glucuronide (Aglycone Of Hesperidin), periplasmatic (HST_3_GLCt2pp)
   H+ [periplasm] + Hesperetin 3-O-Glucuronide (Aglycone Of Hesperidin) [periplasm] -> H+ [cytosol] + Hesperetin 3-O-Glucuronide (Aglycone Of Hesperidin) [cytosol]

635. beta-glucuronidase reaction product export Hesperetin 3-O-Glucuronide (Aglycone Of Hesperidin), periplasmatic (HST_3_GLCtepp)
   Hesperetin 3-O-Glucuronide (Aglycone Of Hesperidin) [cytosol] -> Hesperetin 3-O-Glucuronide (Aglycone Of Hesperidin) [periplasm]

636. beta-glucuronidase reaction product export Hesperetin 3-O-Sulfate, periplasmatic (HST_3_Stepp)
   Hesperetin 3-O-Sulfate [cytosol] -> Hesperetin 3-O-Sulfate [periplasm]

637. Hesperetin 3-O-Sulfate diffusion extracellular to periplasm (HST_3_Stex)
   Hesperetin 3-O-Sulfate [extracellular space] <-> Hesperetin 3-O-Sulfate [periplasm]

638. Hesperetin 7-O-Glucuronide 3-Sulfate diffusion extracellular to periplasm (HST_7GLC_3Stex)
   Hesperetin 7-O-Glucuronide 3-Sulfate [extracellular space] <-> Hesperetin 7-O-Glucuronide 3-Sulfate [periplasm]

639. Glucuronate transport in via proton symport Hesperetin 7-O-Glucuronide 3-Sulfate, periplasmatic (HST_7GLC_3St2pp)
   H+ [periplasm] + Hesperetin 7-O-Glucuronide 3-Sulfate [periplasm] -> H+ [cytosol] + Hesperetin 7-O-Glucuronide 3-Sulfate [cytosol]

640. Hesperetin 7-O-Glucuronide (Aglycone Of Hesperidin) diffusion extracellular to periplasm (HST_7_GLCtex)
   Hesperetin 7-O-Glucuronide (Aglycone Of Hesperidin) [extracellular space] <-> Hesperetin 7-O-Glucuronide (Aglycone Of Hesperidin) [periplasm]

641. Glucuronate transport in via proton symport Hesperetin 7-O-Glucuronide (Aglycone Of Hesperidin), periplasmatic (HST_7_GLCt2pp)
   H+ [periplasm] + Hesperetin 7-O-Glucuronide (Aglycone Of Hesperidin) [periplasm] -> H+ [cytosol] + Hesperetin 7-O-Glucuronide (Aglycone Of Hesperidin) [cytosol]

642. beta-glucuronidase reaction product export Hesperetin 7-O-Glucuronide (Aglycone Of Hesperidin), periplasmatic (HST_7_GLCtepp)
   Hesperetin 7-O-Glucuronide (Aglycone Of Hesperidin) [cytosol] -> Hesperetin 7-O-Glucuronide (Aglycone Of Hesperidin) [periplasm]

643. beta-glucuronidase reaction product export Hesperetin 7-O-Sulfate, periplasmatic (HST_7_Stepp)
   Hesperetin 7-O-Sulfate [cytosol] -> Hesperetin 7-O-Sulfate [periplasm]

644. Hesperetin 7-O-Sulfate diffusion extracellular to periplasm (HST_7_Stex)
   Hesperetin 7-O-Sulfate [extracellular space] <-> Hesperetin 7-O-Sulfate [periplasm]

645. beta-glucuronidase reaction product export Hesperetin, periplasmatic (HSTtepp)
   Hesperetin [cytosol] -> Hesperetin [periplasm]

646. Hesperetin diffusion extracellular to periplasm (HSTtex)
   Hesperetin [extracellular space] <-> Hesperetin [periplasm]

647. Hypoxanthine diffusion extracellular to periplasm (HXANtex)
   Hypoxanthine [extracellular space] <-> Hypoxanthine [periplasm]

648. Hypoxanthine transport irreversible, periplasmatic (HYXNtipp)
   Hypoxanthine [periplasm] -> Hypoxanthine [cytosol]

649. proton diffusion extracellular to periplasm (Htex)
   H+ [extracellular space] <-> H+ [periplasm]

650. ibuprofen acyl glucuronide diffusion extracellular to periplasm (IBUPGLUCtex)
   ibuprofen acyl glucuronide [extracellular space] <-> ibuprofen acyl glucuronide [periplasm]

651. Glucuronate transport in via proton symport ibuprofen acyl glucuronide, periplasmatic (IBUPGLUCt2pp)
   H+ [periplasm] + ibuprofen acyl glucuronide [periplasm] -> H+ [cytosol] + ibuprofen acyl glucuronide [cytosol]

652. beta-glucuronidase reaction product export ibuprofen-S, periplasmatic (IBUP_Stepp)
   ibuprofen-S [cytosol] -> ibuprofen-S [periplasm]

653. ibuprofen-S diffusion extracellular to periplasm (IBUP_Stex)
   ibuprofen-S [extracellular space] <-> ibuprofen-S [periplasm]

654. L-Idonate diffusion extracellular to periplasm (IDON_Ltex)
   L-Idonate [extracellular space] <-> L-Idonate [periplasm]

655. L-idonate transport via proton symport, reversible, periplasmatic (IDONt2rpp), EC 3.6.3
   H+ [periplasm] + L-Idonate [periplasm] <-> H+ [cytosol] + L-Idonate [cytosol]

656. L-isoleucine diffusion extracellular to periplasm (ILE_Ltex)
   L-isoleucine [extracellular space] <-> L-isoleucine [periplasm]

657. L-isoleucine transport via ABC system, periplasmatic (ILEabcpp)
   ATP [cytosol] + H2O [cytosol] + L-isoleucine [periplasm] -> ADP [cytosol] + H+ [cytosol] + L-isoleucine [cytosol] + phosphate [cytosol]

658. L-isoleucine reversible transport via proton symport, periplasmatic (ILEt2rpp)
   H+ [periplasm] + L-isoleucine [periplasm] <-> H+ [cytosol] + L-isoleucine [cytosol]

659. Indomethacin Glucuronide diffusion extracellular to periplasm (IMN_GLCtex)
   Indomethacin Glucuronide [extracellular space] <-> Indomethacin Glucuronide [periplasm]

660. Glucuronate transport in via proton symport Indomethacin Glucuronide, periplasmatic (IMN_GLCt2pp)
   H+ [periplasm] + Indomethacin Glucuronide [periplasm] -> H+ [cytosol] + Indomethacin Glucuronide [cytosol]

661. beta-glucuronidase reaction product export Indomethacin, periplasmatic (IMNtepp)
   Indomethacin [cytosol] -> Indomethacin [periplasm]

662. Indomethacin diffusion extracellular to periplasm (IMNtex)
   Indomethacin [extracellular space] <-> Indomethacin [periplasm]

663. indole-3-acetate diffusion extracellular to periplasm (IND3ACtex)
   indole-3-acetate [extracellular space] <-> indole-3-acetate [periplasm]

664. Indole-3-acetate transport in via proton symport reversible, periplasmatic (IND3ACt2rpp)
   H+ [periplasm] + indole-3-acetate [periplasm] <-> H+ [cytosol] + indole-3-acetate [cytosol]

665. Indole diffusion extracellular to periplasm (INDOLEtex)
   Indole [extracellular space] <-> Indole [periplasm]

666. Indole transport via proton symport, reversible, periplasmatic (INDOLEt2rpp)
   H+ [periplasm] + Indole [periplasm] <-> H+ [cytosol] + Indole [cytosol]

667. Inosine diffusion extracellular to periplasm (INStex)
   Inosine [extracellular space] <-> Inosine [periplasm]

668. Inosine Transport in via Proton Symport, Reversible, periplasmatic (INSt2pp)
   H+ [periplasm] + Inosine [periplasm] <-> H+ [cytosol] + Inosine [cytosol]

669. Indanyl Glucuronide M1 diffusion extracellular to periplasm (INV_M1tex)
   Indanyl Glucuronide M1 [extracellular space] <-> Indanyl Glucuronide M1 [periplasm]

670. Glucuronate transport in via proton symport Indanyl Glucuronide M1, periplasmatic (INV_M1t2pp)
   H+ [periplasm] + Indanyl Glucuronide M1 [periplasm] -> H+ [cytosol] + Indanyl Glucuronide M1 [cytosol]

671. beta-glucuronidase reaction product export Indinavir, periplasmatic (INVtepp)
   Indinavir [cytosol] -> Indinavir [periplasm]

672. Indinavir diffusion extracellular to periplasm (INVtex)
   Indinavir [extracellular space] <-> Indinavir [periplasm]

673. Isethionic acid diffusion extracellular to periplasm (ISETACtex)
   Isethionic acid [extracellular space] <-> Isethionic acid [periplasm]

674. isethionate transport via ABC system, periplasmatic (ISETACabcpp)
   ATP [cytosol] + H2O [cytosol] + Isethionic acid [periplasm] -> ADP [cytosol] + H+ [cytosol] + Isethionic acid [cytosol] + phosphate [cytosol]

675. Isoniazid diffusion extracellular to periplasm (ISNZDtex)
   Isoniazid [extracellular space] <-> Isoniazid [periplasm]

676. Isoniazid permease, periplasmatic (ISNZDppp)
   Isoniazid [periplasm] <-> Isoniazid [cytosol]

677. Isosorbide 5-Mononitrate 2-Beta-D-Glucuronide diffusion extracellular to periplasm (ISOSORBIDE_5MN_GLCtex)
   Isosorbide 5-Mononitrate 2-Beta-D-Glucuronide [extracellular space] <-> Isosorbide 5-Mononitrate 2-Beta-D-Glucuronide [periplasm]

678. Glucuronate transport in via proton symport Isosorbide 5-Mononitrate 2-Beta-D-Glucuronide, periplasmatic (ISOSORBIDE_5MN_GLCt2pp)
   H+ [periplasm] + Isosorbide 5-Mononitrate 2-Beta-D-Glucuronide [periplasm] -> H+ [cytosol] + Isosorbide 5-Mononitrate 2-Beta-D-Glucuronide [cytosol]

679. beta-glucuronidase reaction product export Isosorbide 5-Mononitrate, periplasmatic (ISOSORBIDE_5MNtepp)
   Isosorbide 5-Mononitrate [cytosol] -> Isosorbide 5-Mononitrate [periplasm]

680. Isosorbide 5-Mononitrate  diffusion extracellular to periplasm (ISOSORBIDE_5MNtex)
   Isosorbide 5-Mononitrate [extracellular space] <-> Isosorbide 5-Mononitrate [periplasm]

681. Ketoprofen Glucuronide diffusion extracellular to periplasm (KPROFEN_GLCtex)
   Ketoprofen Glucuronide [extracellular space] <-> Ketoprofen Glucuronide [periplasm]

682. Glucuronate transport in via proton symport Ketoprofen Glucuronide, periplasmatic (KPROFEN_GLCt2pp)
   H+ [periplasm] + Ketoprofen Glucuronide [periplasm] -> H+ [cytosol] + Ketoprofen Glucuronide [cytosol]

683. beta-glucuronidase reaction product export Ketoprofen (2-(3-Benzoylphenyl)Propionic Acid), periplasmatic (KPROFENtepp)
   Ketoprofen (2-(3-Benzoylphenyl)Propionic Acid) [cytosol] -> Ketoprofen (2-(3-Benzoylphenyl)Propionic Acid) [periplasm]

684. Ketoprofen (2-(3-Benzoylphenyl)Propionic Acid) diffusion extracellular to periplasm (KPROFENtex)
   Ketoprofen (2-(3-Benzoylphenyl)Propionic Acid) [extracellular space] <-> Ketoprofen (2-(3-Benzoylphenyl)Propionic Acid) [periplasm]

685. potassium diffusion extracellular to periplasm (Ktex)
   potassium [extracellular space] <-> potassium [periplasm]

686. potassium transport via uniport reversible (facilitated diffusion), periplasmatic (Kt1rpp)
   potassium [periplasm] <-> potassium [cytosol]

687. potassium proton antiporter irreversible, periplasmatic (Kt3pp)
   H+ [periplasm] + potassium [cytosol] -> H+ [cytosol] + potassium [periplasm]

688. Lactulose diffusion extracellular to periplasm (LACTLtex)
   Lactulose [extracellular space] <-> Lactulose [periplasm]

689. Lactulose transport via proton symport, periplasmatic (LACTLtpp)
   H+ [periplasm] + Lactulose [periplasm] <-> H+ [cytosol] + Lactulose [cytosol]

690. D-lactate diffusion extracellular to periplasm (LAC_Dtex)
   D-lactate [extracellular space] <-> D-lactate [periplasm]

691. D-Lactate Transport via Proton Symport, periplasmatic (D_LACt2pp)
   H+ [periplasm] + D-lactate [periplasm] <-> H+ [cytosol] + D-lactate [cytosol]

692. L-lactate diffusion extracellular to periplasm (LAC_Ltex)
   L-lactate [extracellular space] <-> L-lactate [periplasm]

693. L-Lactate Reversible Transport via Proton Symport, periplasmatic (L_LACt2rpp)
   H+ [periplasm] + L-lactate [periplasm] <-> H+ [cytosol] + L-lactate [cytosol]

694. Lactose diffusion extracellular to periplasm (LCTStex)
   Lactose [extracellular space] <-> Lactose [periplasm]

695. lactose transport via ABC system (import), periplasmatic (LCTSabcpp)
   ATP [cytosol] + H2O [cytosol] + Lactose [periplasm] -> ADP [cytosol] + H+ [cytosol] + Lactose [cytosol] + phosphate [cytosol]

696. Lactose transport via proton symport, periplasmatic (LCTStpp)
   H+ [periplasm] + Lactose [periplasm] <-> H+ [cytosol] + Lactose [cytosol]

697. L-cysteate(1-) diffusion extracellular to periplasm (LCYSTtex)
   L-cysteate(1-) [extracellular space] <-> L-cysteate(1-) [periplasm]

698. L-cysteate transport via ABC system, periplasmatic (LCYSTabcpp)
   L-cysteate(1-) [periplasm] + ATP [cytosol] + H2O [cytosol] -> L-cysteate(1-) [cytosol] + ADP [cytosol] + H+ [cytosol] + phosphate [cytosol]

699. L-leucine diffusion extracellular to periplasm (LEU_Ltex)
   L-leucine [extracellular space] <-> L-leucine [periplasm]

700. L-leucine transport via ABC system, periplasmatic (LEUabcpp)
   ATP [cytosol] + H2O [cytosol] + L-leucine [periplasm] -> ADP [cytosol] + H+ [cytosol] + L-leucine [cytosol] + phosphate [cytosol]

701. L-leucine reversible transport via proton symport, periplasmatic (LEUt2rpp)
   H+ [periplasm] + L-leucine [periplasm] <-> H+ [cytosol] + L-leucine [cytosol]

702. beta-glucuronidase reaction product export Losartan-E3174/ losartan-M6, periplasmatic (LST4EXPtepp)
   Losartan-E3174/ losartan-M6 [cytosol] -> Losartan-E3174/ losartan-M6 [periplasm]

703. Losartan-E3174/ losartan-M6 diffusion extracellular to periplasm (LST4EXPtex)
   Losartan-E3174/ losartan-M6 [extracellular space] <-> Losartan-E3174/ losartan-M6 [periplasm]

704. Losartan-N1-glucuronide diffusion extracellular to periplasm (LSTN1GLUCtex)
   Losartan-N1-glucuronide [extracellular space] <-> Losartan-N1-glucuronide [periplasm]

705. Glucuronate transport in via proton symport Losartan-N1-glucuronide, periplasmatic (LSTN1GLUCt2pp)
   H+ [periplasm] + Losartan-N1-glucuronide [periplasm] -> H+ [cytosol] + Losartan-N1-glucuronide [cytosol]

706. Losartan-M4 (glucuronide derivative) diffusion extracellular to periplasm (LSTNM4tex)
   Losartan-M4 (glucuronide derivative) [extracellular space] <-> Losartan-M4 (glucuronide derivative) [periplasm]

707. Glucuronate transport in via proton symport Losartan-M4 (glucuronide derivative), periplasmatic (LSTNM4t2pp)
   H+ [periplasm] + Losartan-M4 (glucuronide derivative) [periplasm] -> H+ [cytosol] + Losartan-M4 (glucuronide derivative) [cytosol]

708. Losartan-N2-glucuronide / Losartan-M7 diffusion extracellular to periplasm (LSTNM7tex)
   Losartan-N2-glucuronide / Losartan-M7 [extracellular space] <-> Losartan-N2-glucuronide / Losartan-M7 [periplasm]

709. Glucuronate transport in via proton symport Losartan-N2-glucuronide / Losartan-M7, periplasmatic (LSTNM7t2pp)
   H+ [periplasm] + Losartan-N2-glucuronide / Losartan-M7 [periplasm] -> H+ [cytosol] + Losartan-N2-glucuronide / Losartan-M7 [cytosol]

710. beta-glucuronidase reaction product export Losartan, periplasmatic (LSTNtepp)
   Losartan [cytosol] -> Losartan [periplasm]

711. Losartan diffusion extracellular to periplasm (LSTNtex)
   Losartan [extracellular space] <-> Losartan [periplasm]

712. Glycodeoxycholic Acid diffusion extracellular to periplasm (M01989tex)
   Glycodeoxycholic Acid [extracellular space] <-> Glycodeoxycholic Acid [periplasm]

713. Maltohexaose diffusion extracellular to periplasm (MALTHXtex)
   Maltohexaose [extracellular space] <-> Maltohexaose [periplasm]

714. maltohexaose transport via ABC system, periplasmatic (MALTHXabcpp)
   ATP [cytosol] + H2O [cytosol] + Maltohexaose [periplasm] -> ADP [cytosol] + H+ [cytosol] + Maltohexaose [cytosol] + phosphate [cytosol]

715. maltotriose diffusion extracellular to periplasm (MALTTRtex)
   maltotriose [extracellular space] <-> maltotriose [periplasm]

716. Maltotriose transport via ABC system, periplasmatic (MALTTRabcpp), EC 3.6.3
   ATP [cytosol] + H2O [cytosol] + maltotriose [periplasm] -> ADP [cytosol] + H+ [cytosol] + maltotriose [cytosol] + phosphate [cytosol]

717. Maltose diffusion extracellular to periplasm (MALTtex)
   Maltose [extracellular space] <-> Maltose [periplasm]

718. maltose transport via ABC system, periplasmatic (MALTabcpp), EC 3.6.3.19
   ATP [cytosol] + H2O [cytosol] + Maltose [periplasm] -> ADP [cytosol] + H+ [cytosol] + Maltose [cytosol] + phosphate [cytosol]

719. maltose transport via PEP:Pyr PTS, periplasmatic (MALTptspp)
   Maltose [periplasm] + Phosphoenolpyruvate [cytosol] -> Maltose 6-phosphate [cytosol] + Pyruvate [cytosol]

720. (S)-malate(2-) diffusion extracellular to periplasm (MAL_Ltex)
   L-malate [extracellular space] <-> L-malate [periplasm]

721. Malate transport via proton symport (2 H), periplasmatic (MALt2_2pp)
   2 H+ [periplasm] + L-malate [periplasm] -> 2 H+ [cytosol] + L-malate [cytosol]

722. L-malate reversible transport via proton symport, periplasmatic (MALt2rpp)
   H+ [periplasm] + L-malate [periplasm] <-> H+ [cytosol] + L-malate [cytosol]

723. D-Mannose 6-phosphate diffusion extracellular to periplasm (MAN6Ptex)
   D-Mannose 6-phosphate [extracellular space] <-> D-Mannose 6-phosphate [periplasm]

724. Mannose-6-phosphate transport via phosphate antiport, periplasmatic (MAN6Pt6_2pp)
   D-Mannose 6-phosphate [periplasm] + 2 phosphate [cytosol] -> D-Mannose 6-phosphate [cytosol] + 2 phosphate [periplasm]

725. mannotriose (beta-1,4) diffusion extracellular to periplasm (MANTRtex)
   mannotriose (beta-1,4) [extracellular space] <-> mannotriose (beta-1,4) [periplasm]

726. mannotriose transport via ABC transporter, periplasmatic (MANTRabcpp)
   ATP [cytosol] + H2O [cytosol] + mannotriose (beta-1,4) [periplasm] -> ADP [cytosol] + H+ [cytosol] + mannotriose (beta-1,4) [cytosol] + phosphate [cytosol]

727. D-Mannose diffusion extracellular to periplasm (MANtex)
   D-Mannose [extracellular space] <-> D-Mannose [periplasm]

728. mannose transport via ABC transporter, periplasmatic (MANabcpp)
   ATP [cytosol] + H2O [cytosol] + D-Mannose [periplasm] -> ADP [cytosol] + H+ [cytosol] + D-Mannose [cytosol] + phosphate [cytosol]

729. D-mannose transport via PEP:Pyr PTS, periplasmatic (MANptspp)
   D-Mannose [periplasm] + Phosphoenolpyruvate [cytosol] -> D-Mannose 6-phosphate [cytosol] + Pyruvate [cytosol]

730. Midazolam-Glucuronide diffusion extracellular to periplasm (MDZGLCtex)
   Midazolam-Glucuronide [extracellular space] <-> Midazolam-Glucuronide [periplasm]

731. Glucuronate transport in via proton symport Midazolam-glucuronide, periplasmatic (MDZGLCt2pp)
   H+ [periplasm] + Midazolam-Glucuronide [periplasm] -> H+ [cytosol] + Midazolam-Glucuronide [cytosol]

732. Midazolam Glucuronide diffusion extracellular to periplasm (MDZ_GLCtex)
   Midazolam Glucuronide [extracellular space] <-> Midazolam Glucuronide [periplasm]

733. Glucuronate transport in via proton symport Midazolam Glucuronide, periplasmatic (MDZ_GLCt2pp)
   H+ [periplasm] + Midazolam Glucuronide [periplasm] -> H+ [cytosol] + Midazolam Glucuronide [cytosol]

734. beta-glucuronidase reaction product export Midazolam, periplasmatic (MDZtepp)
   Midazolam [cytosol] -> Midazolam [periplasm]

735. Midazolam diffusion extracellular to periplasm (MDZtex)
   Midazolam [extracellular space] <-> Midazolam [periplasm]

736. Melibiose diffusion extracellular to periplasm (MELIBtex)
   Melibiose [extracellular space] <-> Melibiose [periplasm]

737. Melibiose transport in via symport, reversible, periplasmatic (MELIBt2rpp)
   H+ [periplasm] + Melibiose [periplasm] <-> H+ [cytosol] + Melibiose [cytosol]

738. methanol diffusion extracellular to periplasm (MEOHtex)
   methanol [extracellular space] <-> methanol [periplasm]

739. Methanol Diffusion, periplasmatic (MEOHt2pp)
   methanol [periplasm] <-> methanol [cytosol]

740. L-methionyl-L-alanine diffusion extracellular to periplasm (METALAtex)
   L-methionyl-L-alanine [extracellular space] <-> L-methionyl-L-alanine [periplasm]

741. L-methionyl-L-alanine transport via ABC system, periplasmatic (METALAabcpp)
   ATP [cytosol] + H2O [cytosol] + L-methionyl-L-alanine [periplasm] -> ADP [cytosol] + H+ [cytosol] + L-methionyl-L-alanine [cytosol] + phosphate [cytosol]

742. L-methionine-R-sulfoxide diffusion extracellular to periplasm (METSOX_R_Ltex)
   L-methionine-R-sulfoxide [extracellular space] <-> L-methionine-R-sulfoxide [periplasm]

743. L-methionine R-oxide transport via ABC system, periplasmatic (METSOX2abcpp)
   ATP [cytosol] + H2O [cytosol] + L-methionine-R-sulfoxide [periplasm] -> ADP [cytosol] + H+ [cytosol] + L-methionine-R-sulfoxide [cytosol] + phosphate [cytosol]

744. L-Methionine Sulfoxide diffusion extracellular to periplasm (METSOX_S_Ltex)
   L-Methionine Sulfoxide [extracellular space] <-> L-Methionine Sulfoxide [periplasm]

745. L-methionine S-oxide transport via ABC system, periplasmatic (METSOX1abcpp)
   ATP [cytosol] + H2O [cytosol] + L-Methionine Sulfoxide [periplasm] -> ADP [cytosol] + H+ [cytosol] + L-Methionine Sulfoxide [cytosol] + phosphate [cytosol]

746. D-Methionine diffusion extracellular to periplasm (MET_Dtex)
   D-Methionine [extracellular space] <-> D-Methionine [periplasm]

747. D-methionine transport via ABC system, periplasmatic (METDabcpp)
   ATP [cytosol] + H2O [cytosol] + D-Methionine [periplasm] -> ADP [cytosol] + H+ [cytosol] + D-Methionine [cytosol] + phosphate [cytosol]

748. L-methionine diffusion extracellular to periplasm (MET_Ltex)
   L-methionine [extracellular space] <-> L-methionine [periplasm]

749. magnesium diffusion extracellular to periplasm (MG2tex)
   magnesium [extracellular space] <-> magnesium [periplasm]

750. magnesium transport via ABC system, periplasmatic (MG2abcpp)
   ATP [cytosol] + H2O [cytosol] + magnesium [periplasm] -> ADP [cytosol] + H+ [cytosol] + magnesium [cytosol] + phosphate [cytosol]

751. magnesium transport in/out via permease (no H+), periplasmatic (MGt5pp)
   magnesium [cytosol] <-> magnesium [periplasm]

752. Misonidazole Glucuronide diffusion extracellular to periplasm (MISO_GLCtex)
   Misonidazole Glucuronide [extracellular space] <-> Misonidazole Glucuronide [periplasm]

753. Glucuronate transport in via proton symport Misonidazole Glucuronide, periplasmatic (MISO_GLCt2pp)
   H+ [periplasm] + Misonidazole Glucuronide [periplasm] -> H+ [cytosol] + Misonidazole Glucuronide [cytosol]

754. beta-glucuronidase reaction product export Misonidazole, periplasmatic (MISOtepp)
   Misonidazole [cytosol] -> Misonidazole [periplasm]

755. Misonidazole diffusion extracellular to periplasm (MISOtex)
   Misonidazole [extracellular space] <-> Misonidazole [periplasm]

756. Menaquinone Secretion/ Uptake (Menaquinone 8), periplasmatic (MK8tpp)
   Menaquinone 8 [cytosol] <-> Menaquinone 8 [periplasm]

757. Menaquinone 8 diffusion extracellular to periplasm (MQN8tex)
   Menaquinone 8 [extracellular space] <-> Menaquinone 8 [periplasm]

758. Mn2+ diffusion extracellular to periplasm (MN2tex)
   Mn2+ [extracellular space] <-> Mn2+ [periplasm]

759. manganese transport in via proton symport, periplasmatic (MNt2pp)
   H+ [periplasm] + Mn2+ [periplasm] -> H+ [cytosol] + Mn2+ [cytosol]

760. D-Mannitol diffusion extracellular to periplasm (MNLtex)
   D-Mannitol [extracellular space] <-> D-Mannitol [periplasm]

761. mannitol transport via PEP:Pyr PTS, periplasmatic (MNLptspp)
   D-Mannitol [periplasm] + Phosphoenolpyruvate [cytosol] -> D-Mannitol 1-phosphate [cytosol] + Pyruvate [cytosol]